A KEGG organism pathway
Organism: Streptococcus thermophilus S9 (Prokaryotes > Bacteria > Bacilli > Streptococcus)
Genes are placed on KEGG's reference pathway by orthology. The organism may not use every step.

## Reaction sequence 1
1) GTP => Formamidopyrimidine nucleoside triphosphate. GTP + H2O <=> Formamidopyrimidine nucleoside triphosphate (R00428, EC 3.5.4.16). Catalysed by GTP cyclohydrolase IA: AVT04_07295.
2) Formamidopyrimidine nucleoside triphosphate => 2,5-Diaminopyrimidine nucleoside triphosphate. Formamidopyrimidine nucleoside triphosphate + H2O <=> 2,5-Diaminopyrimidine nucleoside triphosphate + Formate (R05046, EC 3.5.4.16). Catalysed by GTP cyclohydrolase IA: AVT04_07295.
3) 2,5-Diaminopyrimidine nucleoside triphosphate <=> 2,5-Diamino-6-(5'-triphosphoryl-3',4'-trihydroxy-2'-oxopentyl)-amino-4-oxopyrimidine (R05048, EC 3.5.4.16). Catalysed by GTP cyclohydrolase IA: AVT04_07295.
4) 2,5-Diamino-6-(5'-triphosphoryl-3',4'-trihydroxy-2'-oxopentyl)-amino-4-oxopyrimidine => 7,8-Dihydroneopterin 3'-triphosphate. 7,8-Dihydroneopterin 3'-triphosphate + H2O <=> 2,5-Diamino-6-(5'-triphosphoryl-3',4'-trihydroxy-2'-oxopentyl)-amino-4-oxopyrimidine (R04639, EC 3.5.4.16). Catalysed by GTP cyclohydrolase IA: AVT04_07295.
5) 7,8-Dihydroneopterin 3'-triphosphate => 6-Carboxy-5,6,7,8-tetrahydropterin. 7,8-Dihydroneopterin 3'-triphosphate + H2O <=> 6-Carboxy-5,6,7,8-tetrahydropterin + Acetaldehyde + Triphosphate (R09959, EC 4.1.2.50). Catalysed by 6-pyruvoyltetrahydropterin/6-carboxytetrahydropterin synthase: AVT04_00905.
6) 6-Carboxy-5,6,7,8-tetrahydropterin => 7-Carboxy-7-carbaguanine. 6-Carboxy-5,6,7,8-tetrahydropterin <=> 7-Carboxy-7-carbaguanine + Ammonia (R10002, EC 4.3.99.3). Catalysed by 7-carboxy-7-deazaguanine synthase: AVT04_00900.
7) 7-Carboxy-7-carbaguanine => 7-Cyano-7-carbaguanine. 2 ATP + Ammonia + 7-Carboxy-7-carbaguanine <=> 2 AMP + 2 Diphosphate + 7-Cyano-7-carbaguanine (R09978, EC 6.3.4.20). Catalysed by 7-cyano-7-deazaguanine synthase: AVT04_00910.
8) 7-Cyano-7-carbaguanine => 7-Aminomethyl-7-carbaguanine. 7-Aminomethyl-7-carbaguanine + 2 NADP+ <=> 7-Cyano-7-carbaguanine + 2 NADPH + 2 H+ (R07605, EC 1.7.1.13). Catalysed by 7-cyano-7-deazaguanine reductase: AVT04_00895.

## Reaction sequence 2 (genes listed for only part of it)
1) GTP => Formamidopyrimidine nucleoside triphosphate. Reaction R00428 (AVT04_07295), as in step 1 of reaction sequence 1.
2) Formamidopyrimidine nucleoside triphosphate => 2,5-Diaminopyrimidine nucleoside triphosphate. Reaction R05046 (AVT04_07295), as in step 2 of reaction sequence 1.
3) 2,5-Diaminopyrimidine nucleoside triphosphate => 2,5-Diamino-6-(5'-triphosphoryl-3',4'-trihydroxy-2'-oxopentyl)-amino-4-oxopyrimidine. Reaction R05048 (AVT04_07295), as in step 3 of reaction sequence 1.
4) 2,5-Diamino-6-(5'-triphosphoryl-3',4'-trihydroxy-2'-oxopentyl)-amino-4-oxopyrimidine => 7,8-Dihydroneopterin 3'-triphosphate. Reaction R04639 (AVT04_07295), as in step 4 of reaction sequence 1.
5) 7,8-Dihydroneopterin 3'-triphosphate => Dihydroneopterin phosphate. Reaction R04638. No gene is listed for this step.
6) Dihydroneopterin phosphate => 7,8-Dihydroneopterin. Reaction R04621. No gene is listed for this step.
7) 7,8-Dihydroneopterin => 6-(Hydroxymethyl)-7,8-dihydropterin. 7,8-Dihydroneopterin <=> Glycolaldehyde + 6-(Hydroxymethyl)-7,8-dihydropterin (R03504, EC 4.1.2.25). Catalysed by 7,8-dihydroneopterin aldolase/epimerase/oxygenase: AVT04_07310.
8) 6-(Hydroxymethyl)-7,8-dihydropterin => 6-Hydroxymethyl-7,8-dihydropterin diphosphate. ATP + 6-(Hydroxymethyl)-7,8-dihydropterin <=> AMP + 6-Hydroxymethyl-7,8-dihydropterin diphosphate (R03503, EC 2.7.6.3). Catalysed by 2-amino-4-hydroxy-6-hydroxymethyldihydropteridine diphosphokinase: AVT04_07315.
9) From the product of step 7: 6-(Hydroxymethyl)-7,8-dihydropterin => Dihydropteroate. 6-(Hydroxymethyl)-7,8-dihydropterin + 4-Aminobenzoate <=> Dihydropteroate + H2O (R03066, EC 2.5.1.15). Catalysed by dihydropteroate synthase: AVT04_07300.
10) From the product of step 8: 6-Hydroxymethyl-7,8-dihydropterin diphosphate => Dihydropteroate. 6-Hydroxymethyl-7,8-dihydropterin diphosphate + 4-Aminobenzoate <=> Diphosphate + Dihydropteroate (R03067, EC 2.5.1.15). Catalysed by dihydropteroate synthase: AVT04_07300.
11) Dihydropteroate => Dihydrofolate. ATP + Dihydropteroate + L-Glutamate <=> ADP + Orthophosphate + Dihydrofolate (R02237, EC 6.3.2.12, 6.3.2.17). Catalysed by dihydrofolate synthase / folylpolyglutamate synthase: AVT04_02835, AVT04_07285.
12) Dihydrofolate <=> Tetrahydrofolate. Tetrahydrofolate + NAD+ <=> Dihydrofolate + NADH + H+ (R00936, EC 1.5.1.3). Catalysed by dihydrofolate reductase: AVT04_02030. Alternatively: Tetrahydrofolate + NADP+ <=> Dihydrofolate + NADPH + H+ (R00939, EC 1.5.1.3). Catalysed by dihydrofolate reductase: AVT04_02030.

## Further reactions
7,8-Dihydroneopterin 3'-triphosphate => 6-Pyruvoyltetrahydropterin. 7,8-Dihydroneopterin 3'-triphosphate <=> 6-Pyruvoyltetrahydropterin + Triphosphate (R04286, EC 4.2.3.12). Catalysed by 6-pyruvoyltetrahydropterin/6-carboxytetrahydropterin synthase: AVT04_00905.
7,8-Dihydroneopterin => 7,8-Dihydroxanthopterin. 7,8-Dihydroneopterin + Oxygen <=> 7,8-Dihydroxanthopterin + Formate + Glycolaldehyde (R11037, EC 1.13.11.81). Catalysed by 7,8-dihydroneopterin aldolase/epimerase/oxygenase: AVT04_07310.
7,8-Dihydroneopterin <=> 7,8-Dihydromonapterin (R11073, EC 5.1.99.8). Catalysed by 7,8-dihydroneopterin aldolase/epimerase/oxygenase: AVT04_07310.
Dihydrofolate <=> Folate. Dihydrofolate + NAD+ <=> Folate + NADH + H+ (R02235, EC 1.5.1.3). Catalysed by dihydrofolate reductase: AVT04_02030.
Folate => Tetrahydrofolate. Tetrahydrofolate + 2 NAD+ <=> Folate + 2 NADH + 2 H+ (R00937, EC 1.5.1.3). Catalysed by dihydrofolate reductase: AVT04_02030.
Tetrahydrofolate <=> THF-L-glutamate. ATP + Tetrahydrofolate + L-Glutamate <=> ADP + Orthophosphate + THF-L-glutamate (R00942, EC 6.3.2.17). Catalysed by dihydrofolate synthase / folylpolyglutamate synthase: AVT04_02835, AVT04_07285.
Folate => Tetrahydrofolate. Tetrahydrofolate + 2 NADP+ <=> Folate + 2 NADPH + 2 H+ (R00940, EC 1.5.1.3). Catalysed by dihydrofolate reductase: AVT04_02030.
Dihydrofolate <=> Folate. Dihydrofolate + NADP+ <=> Folate + NADPH + H+ (R02236, EC 1.5.1.3). Catalysed by dihydrofolate reductase: AVT04_02030.
7,8-Dihydrobiopterin => Tetrahydrobiopterin. Tetrahydrobiopterin + NADP+ <=> 7,8-Dihydrobiopterin + NADPH + H+ (R11765, EC 1.5.1.3). Catalysed by dihydrofolate reductase: AVT04_02030.
Chorismate => 4-Amino-4-deoxychorismate. Chorismate + L-Glutamine <=> 4-Amino-4-deoxychorismate + L-Glutamate (R01716, EC 2.6.1.85). Catalysed by para-aminobenzoate synthetase / 4-amino-4-deoxychorismate lyase: AVT04_01090.
4-Amino-4-deoxychorismate => 4-Aminobenzoate. 4-Amino-4-deoxychorismate <=> 4-Aminobenzoate + Pyruvate (R05553, EC 4.1.3.38). Catalysed by para-aminobenzoate synthetase / 4-amino-4-deoxychorismate lyase: AVT04_01090.
THF-polyglutamate <=> THF-polyglutamate. ATP + THF-polyglutamate(n) + L-Glutamate <=> ADP + Orthophosphate + THF-polyglutamate(n+1) (R04241, EC 6.3.2.17). Catalysed by dihydrofolate synthase / folylpolyglutamate synthase: AVT04_02835, AVT04_07285.

The pathway described above: Folate biosynthesis - Streptococcus thermophilus S9
KEGG pathway sths00790
Class: Metabolism > Metabolism of cofactors and vitamins

## Modules complete in this genome
PreQ1 biosynthesis, GTP => 7-Aminomethyl-7-deazaguanine (M00988)
